A KEGG organism pathway
Organism: Listeria monocytogenes SLCC2372 (serotype 1/2c) (Prokaryotes > Bacteria > Bacilli > Listeria)
Genes are placed on KEGG's reference pathway by orthology. The organism may not use every step.

Reactions:
15-cis-Phytoene => all-trans-Phytofluene. 15-cis-Phytoene + Acceptor <=> all-trans-Phytofluene + Reduced acceptor (R09692, EC 1.3.99.28, 1.3.99.29, 1.3.99.31). Catalysed by phytoene desaturase: LMOSLCC2372_1014.
all-trans-Phytofluene => all-trans-zeta-Carotene. all-trans-Phytofluene + Acceptor <=> all-trans-zeta-Carotene + Reduced acceptor (R04787, EC 1.3.99.28, 1.3.99.29, 1.3.99.31). Catalysed by phytoene desaturase: LMOSLCC2372_1014.
all-trans-zeta-Carotene => all-trans-Neurosporene. all-trans-zeta-Carotene + Reduced acceptor + Oxygen <=> all-trans-Neurosporene + 2 H2O + Acceptor (R04798, EC 1.3.99.26, 1.3.99.28, 1.3.99.31). Catalysed by phytoene desaturase: LMOSLCC2372_1014.
all-trans-Neurosporene => Lycopene. all-trans-Neurosporene + Reduced acceptor + Oxygen <=> Lycopene + Acceptor + 2 H2O (R04800, EC 1.3.99.26, 1.3.99.31). Catalysed by phytoene desaturase: LMOSLCC2372_1014.

The pathway described above: Carotenoid biosynthesis - Listeria monocytogenes SLCC2372 (serotype 1/2c)
KEGG pathway lmx00906
Class: Metabolism > Metabolism of terpenoids and polyketides
